Organism: Mus musculus
Category: Metabolic

Summary:
A triglyceride (TG, triacylglycerol, TAG, or triacylglyceride) is an ester derived from glycerol and three fatty acids. Triglycerides are the main constituents of body fat in humans and other animals, as well as vegetable fat. They are also present in the blood to enable the bidirectional transference of adipose fat and blood glucose from the liver, and are a major component of human skin oils (Wikipedia). De novo biosynthesis of triglycerides is also known as the phosphatidic acid pathway, and it is mainly associated with the liver and adipose tissue. All membrane-localized enzymes are coloured dark green in the image. First, dihydroxyacetone phosphate (or glycerone phosphate) from glycolysis is used by the cytosolic enzyme glycerol-3-phosphate dehydrogenase [NAD(+)] to synthesize sn-glycerol 3-phosphate. Second, the mitochondrial outer membrane enzyme glycerol-3-phosphate acyltransferase esterifies an acyl-group to the sn-1 position of sn-glycerol 3-phosphate to form 1-acyl-sn-glycerol 3-phosphate (lysophosphatidic acid or LPA). The next three steps are localized to the endoplasmic reticulum membrane. The enzyme 1-acyl-sn-glycerol-3-phosphate acyltransferase converts LPA into phosphatidic acid (1,2-diacyl-sn-glycerol 3-phosphate) by esterifying an acyl-group to the sn-2 position of the glycerol backbone. Next, magnesium-dependent phosphatidate phosphatase catalyzes the conversion of phosphatidic acid into diacylglycerol. Last, the enzyme diacylglycerol O-acyltransferase synthesizes triacylglycerol from diacylglycerol and a fatty acyl-CoA.

Reactions and transport:
1. NADH + Dihydroxyacetone phosphate + Hydrogen Ion => NAD + Glycerol 3-phosphate; catalyst: Glycerol-3-phosphate dehydrogenase [NAD(+)], cytoplasmic (Gpd1)
2. Isotetracosanoyl-CoA + Glycerol 3-phosphate => Coenzyme A + LPA(i-24:0/0:0); catalyst: Glycerol-3-phosphate acyltransferase 1, mitochondrial (Gpam)
3. Transport: LPA(i-24:0/0:0) [Mitochondrial Outer Membrane] => LPA(i-24:0/0:0) [Endoplasmic Reticulum Membrane]
4. Stearoyl-CoA + LPA(i-24:0/0:0) => Coenzyme A + PA(i-24:0/18:0); catalyst: 1-acyl-sn-glycerol-3-phosphate acyltransferase beta (Agpat2)
5. Water + PA(i-24:0/18:0) => DG(i-24:0/18:0/0:0) + Phosphate; catalyst: Phosphatidate phosphatase LPIN1 (Lpin1)
6. DG(i-24:0/18:0/0:0) + Isooctadecanoyl-CoA => Coenzyme A + TG(i-24:0/18:0/i-18:0); catalyst: Diacylglycerol O-acyltransferase 1 (Dgat1)

Linked pathways:
Glycolysis via Dihydroxyacetone phosphate

Proteins:
Diacylglycerol O-acyltransferase 1 (Dgat1, Q9Z2A7); Glycerol-3-phosphate acyltransferase 1, mitochondrial (Gpam, Q61586); Phosphatidate phosphatase LPIN1 (Lpin1, Q91ZP3); 1-acyl-sn-glycerol-3-phosphate acyltransferase beta (Agpat2, Q8K3K7); Glycerol-3-phosphate dehydrogenase [NAD(+)], cytoplasmic (Gpd1, P13707)

Metabolites:
Coenzyme A; DG(i-24:0/18:0/0:0); Dihydroxyacetone phosphate; Glycerol 3-phosphate; Hydrogen Ion; Isooctadecanoyl-CoA; Isotetracosanoyl-CoA; LPA(i-24:0/0:0); NAD; NADH; PA(i-24:0/18:0); Phosphate; Stearoyl-CoA; TG(i-24:0/18:0/i-18:0); Water

Pathway: De Novo Triacylglycerol Biosynthesis TG(i-24:0/18:0/i-18:0) (SMP0104469, PW105509)